AGORA2 Sarcina nov ERR1203929: Lysine metabolism
Organism: Sarcina nov ERR1203929
6 reactions and 7 genes.

reaction | equation | compartment | EC | gene rule | PMID
ACEDIPIT: Acetyl-L,L-diaminopimelate aminotransferase | 2-Oxoglutarate + N6-Acetyl-LL-2,6-diaminoheptanedioate <-> N Acetyl L 2 amino 6 oxopimelate + L-glutamate | cytosol | 2.6.1.- | ERR1203929.contigs.RAST.CDS.1009 or ERR1203929.contigs.RAST.CDS.2380 | -
DAPDAi: N-acetyl-L,L-diaminopimelate deacetylase irreversible | Water + N6-Acetyl-LL-2,6-diaminoheptanedioate -> LL-2,6-Diaminoheptanedioate + Acetate | cytosol | - | ERR1203929.contigs.RAST.CDS.2062 | -
DAPE: diaminopimelate epimerase | LL-2,6-Diaminoheptanedioate <-> meso-2,6-Diaminoheptanedioate | cytosol | 5.1.1.7 | ERR1203929.contigs.RAST.CDS.1067 | -
DAPDC: diaminopimelate decarboxylase | meso-2,6-Diaminoheptanedioate + proton -> Carbon dioxide + L-lysine | cytosol | 4.1.1.20 | ERR1203929.contigs.RAST.CDS.568 or ERR1203929.contigs.RAST.CDS.1964 | -
LYSDC: lysine decarboxylase | proton + L-lysine -> 1,5-Diaminopentane + Carbon dioxide | cytosol | 4.1.1.18 | ERR1203929.contigs.RAST.CDS.1903 | -
L2A6ODs: L-2-Amino-6-oxopimelate conversion to 2,3,4,5-Tetrahydrodipicolinate (spontaneous) | L-2-Amino-6-oxopimelate -> Water + proton + 2,3,4,5-Tetrahydrodipicolinate | cytosol | - | - | -

Genes: ERR1203929.contigs.RAST.CDS.1009, ERR1203929.contigs.RAST.CDS.2380, ERR1203929.contigs.RAST.CDS.2062, ERR1203929.contigs.RAST.CDS.568, ERR1203929.contigs.RAST.CDS.1964, ERR1203929.contigs.RAST.CDS.1067, ERR1203929.contigs.RAST.CDS.1903